Pathway: Metabolic pathways - Selenomonas ruminantium subsp. lactilytica (part 5 of 6)
KEGG pathway sri01100
Organism: Selenomonas ruminantium subsp. lactilytica (Prokaryotes > Bacteria > other Bacillota > Selenomonas)
The steps and any description are KEGG's general ones. This genome's genes are matched to them by orthology.

Further reactions:
Ammonia <=> Hydroxylamine. Ammonia + NAD+ + H2O <=> Hydroxylamine + NADH + H+ (R00143, EC 1.7.99.1). Catalysed by hydroxylamine reductase: hcp (SELR_03710).
L-Aspartate <=> D-Aspartate (R00491, EC 5.1.1.13). Catalysed by aspartate racemase: racD (SELR_27620), racD (SELR_27950).
(S)-Lactate <=> (R)-Lactate (R01450, EC 5.1.2.1). Catalysed by lactate racemase: SELR_22070.
Acetyl phosphate <=> Acetate. Acetyl phosphate + H2O <=> Acetate + Orthophosphate (R00317, EC 3.6.1.7). Catalysed by acylphosphatase: acyP (SELR_15320).
Pyruvate <=> Acetyl-CoA. Acetyl-CoA + Formate <=> CoA + Pyruvate (R00212, EC 2.3.1.54). Catalysed by formate C-acetyltransferase: pflB (SELR_11440).
Pyruvate <=> (S)-Lactate. (S)-Lactate + NAD+ <=> Pyruvate + NADH + H+ (R00703, EC 1.1.1.27). Catalysed by L-lactate dehydrogenase: ldh (SELR_01530), ldh (SELR_09940).
Pyruvate <=> L-Cysteine. L-Cysteine + H2O <=> Hydrogen sulfide + Pyruvate + Ammonia (R00782, EC 4.4.1.13). Catalysed by cysteine-S-conjugate beta-lyase: metB.
L-Cystine <=> Thiocysteine. L-Cystine + H2O <=> Pyruvate + Ammonia + Thiocysteine (R02408, EC 4.4.1.13). Catalysed by cysteine-S-conjugate beta-lyase: metB.
L-Cysteate <=> 3-Sulfopyruvate. L-Cysteate + 2-Oxoglutarate <=> 3-Sulfopyruvate + L-Glutamate (R02433, EC 2.6.1.1). Catalysed by aspartate aminotransferase: SELR_15390.
D-Alanine <=> D-Alanyl-D-alanine. ATP + 2 D-Alanine <=> ADP + Orthophosphate + D-Alanyl-D-alanine (R01150, EC 6.3.2.4). Catalysed by D-alanine-D-alanine ligase: ddl (SELR_04210).
3-Sulfinylpyruvate <=> 3-Sulfino-L-alanine. 3-Sulfino-L-alanine + 2-Oxoglutarate <=> 3-Sulfinylpyruvate + L-Glutamate (R02619, EC 2.6.1.1). Catalysed by aspartate aminotransferase: SELR_15390.
L-Cysteine + [Enzyme]-cysteine <=> [Enzyme]-S-sulfanylcysteine. [Enzyme]-cysteine + L-Cysteine <=> [Enzyme]-S-sulfanylcysteine + L-Alanine (R07460, EC 2.8.1.7). Catalysed by cysteine desulfurase: iscS (SELR_27520).
Pyruvate <=> (R)-Lactate. (R)-Lactate + 2 NAD+ + 2 Reduced ferredoxin <=> Pyruvate + 2 NADH + 2 Oxidized ferredoxin (R13049, EC 1.1.1.436). Catalysed by lactate dehydrogenase (NAD+,ferredoxin) subunit LctD: SELR_16970; lactate dehydrogenase (NAD+,ferredoxin) subunit LctC: etfA (SELR_16980); lactate dehydrogenase (NAD+,ferredoxin) subunit LctB: etfB (SELR_16990).
Pyruvate <=> (S)-Lactate. (S)-Lactate + 2 NAD+ + 2 Reduced ferredoxin <=> Pyruvate + 2 NADH + 2 Oxidized ferredoxin (R13050, EC 1.1.1.436). Catalysed by lactate dehydrogenase (NAD+,ferredoxin) subunit LctD: SELR_16970; lactate dehydrogenase (NAD+,ferredoxin) subunit LctC: etfA; lactate dehydrogenase (NAD+,ferredoxin) subunit LctB: etfB.
Mercaptopyruvate <=> L-Cysteine. L-Cysteine + 2-Oxoglutarate <=> Mercaptopyruvate + Glutamate (R00896, EC 2.6.1.1). Catalysed by aspartate aminotransferase: SELR_15390.
Phosphoenolpyruvate <=> Pyruvate. Nucleoside triphosphate + Pyruvate <=> NDP + Phosphoenolpyruvate (R02320, EC 2.7.1.40). Catalysed by pyruvate kinase: pykA.
Oxaloacetate <=> L-Aspartate. L-Aspartate + H2O + Oxygen <=> Oxaloacetate + Ammonia + Hydrogen peroxide (R00357, EC 1.4.3.16). Catalysed by L-aspartate oxidase: nadB.
Oxaloacetate <=> Pyruvate. Oxaloacetate + 2 Sodium cation <=> Pyruvate + CO2 + 2 Sodium cation (R12212, EC 7.2.4.2). Catalysed by oxaloacetate decarboxylase (Na+ extruding) subunit alpha: SELR_19370; carboxybiotin decarboxylase: SELR_08970.
L-Threonine <=> L-Threonine O-3-phosphate. L-Threonine + ATP <=> L-Threonine O-3-phosphate + ADP (R06531, EC 2.7.1.177). Catalysed by L-threonine kinase: SELR_20710.
L-Threonine O-3-phosphate <=> D-1-Aminopropan-2-ol O-phosphate. L-Threonine O-3-phosphate <=> D-1-Aminopropan-2-ol O-phosphate + CO2 (R06530, EC 4.1.1.81). Catalysed by threonine-phosphate decarboxylase: cobD (SELR_20690).
5'-Methylthioadenosine <=> 5'-S-Methyl-5'-thioinosine. 5'-Methylthioadenosine + H2O <=> 5'-S-Methyl-5'-thioinosine + Ammonia (R09660, EC 3.5.4.31). Catalysed by 5-methylthioadenosine/S-adenosylhomocysteine deaminase: mtaD (SELR_11900).
4-Hydroxybutanoic acid <=> Succinate semialdehyde. 4-Hydroxybutanoic acid + NAD+ <=> Succinate semialdehyde + NADH + H+ (R01644, EC 1.1.1.61). Catalysed by 4-hydroxybutyrate dehydrogenase: SELR_pSRC102430.
(S)-3-Hydroxyisobutyrate <=> (S)-Methylmalonate semialdehyde. (S)-3-Hydroxyisobutyrate + NAD+ <=> (S)-Methylmalonate semialdehyde + NADH + H+ (R05066, EC 1.1.1.31). Catalysed by 3-hydroxyisobutyrate dehydrogenase: SELR_25150.
(S)-Methylmalonate semialdehyde <=> L-3-Aminoisobutanoate. L-3-Aminoisobutanoate + 2-Oxoglutarate <=> (S)-Methylmalonate semialdehyde + L-Glutamate (R04188, EC 2.6.1.22). Catalysed by 4-aminobutyrate aminotransferase / (S)-3-amino-2-methylpropionate transaminase / 5-aminovalerate transaminase: gabT.
Mandelonitrile <=> Prunasin. Prunasin + H2O <=> Mandelonitrile + D-Glucose (R02558, EC 3.2.1.21). Catalysed by beta-glucosidase: bglX (SELR_22660).
Prunasin <=> Amygdalin. Prunasin + D-Glucose <=> Amygdalin + H2O (R02985, EC 3.2.1.21). Catalysed by beta-glucosidase: bglX.
Isoquercitrin <=> Rutin. Rutin + H2O <=> Isoquercitrin + beta-L-Rhamnose (R13063, EC 3.2.1.40). Catalysed by alpha-L-rhamnosidase: SELR_pSRC201150.
Quercetin <=> Isoquercitrin. Isoquercitrin + H2O <=> Quercetin + beta-D-Glucose (R13065, EC 3.2.1.21). Catalysed by beta-glucosidase: bglX.
Itaconate <=> Itaconyl-CoA. ATP + Itaconate + CoA <=> ADP + Orthophosphate + Itaconyl-CoA (R02404, EC 6.2.1.5). Catalysed by succinyl-CoA synthetase alpha subunit: sucD; succinyl-CoA synthetase beta subunit: sucC.
Glycerone phosphate <=> Methylglyoxal. Glycerone phosphate <=> Methylglyoxal + Orthophosphate (R01016, EC 4.2.3.3). Catalysed by methylglyoxal synthase: mgsA (SELR_21880), mgsA (SELR_pSRC101860).
D-Fructose 6-phosphate <=> D-Fructose 1,6-bisphosphate. Diphosphate + D-Fructose 6-phosphate <=> Orthophosphate + D-Fructose 1,6-bisphosphate (R00764, EC 2.7.1.90). Catalysed by ATP-dependent phosphofructokinase / diphosphate-dependent phosphofructokinase: SELR_06670.
GTP <=> Guanosine 3'-diphosphate 5'-triphosphate. ATP + GTP <=> AMP + Guanosine 3'-diphosphate 5'-triphosphate (R00429, EC 2.7.6.5). Catalysed by GTP diphosphokinase / guanosine-3',5'-bis(diphosphate) 3'-diphosphatase: relA (SELR_09480).
Guanosine 3'-diphosphate 5'-triphosphate <=> Guanosine 3',5'-bis(diphosphate). Guanosine 3'-diphosphate 5'-triphosphate + H2O <=> Guanosine 3',5'-bis(diphosphate) + Orthophosphate (R03409, EC 3.6.1.11, 3.6.1.40). Catalysed by exopolyphosphatase / guanosine-5'-triphosphate,3'-diphosphate pyrophosphatase: SELR_00190.
Guanosine 3',5'-bis(diphosphate) <=> GDP. Guanosine 3',5'-bis(diphosphate) + H2O <=> GDP + Diphosphate (R00336, EC 3.1.7.2). Catalysed by GTP diphosphokinase / guanosine-3',5'-bis(diphosphate) 3'-diphosphatase: relA.
GDP <=> GTP. GTP + Pyruvate <=> GDP + Phosphoenolpyruvate (R00430, EC 2.7.1.40). Catalysed by pyruvate kinase: pykA.
GTP <=> 3',5'-Cyclic GMP. GTP <=> 3',5'-Cyclic GMP + Diphosphate (R00434, EC 4.6.1.1). Catalysed by adenylate cyclase: SELR_00370, SELR_12990, SELR_14150.
Guanine <=> GMP. GMP + Diphosphate <=> Guanine + 5-Phospho-alpha-D-ribose 1-diphosphate (R01229, EC 2.4.2.22, 2.4.2.8). Catalysed by hypoxanthine phosphoribosyltransferase: hpt (SELR_21730); xanthine phosphoribosyltransferase: xpt (SELR_01190).
Xanthine <=> Xanthosine 5'-phosphate. Xanthosine 5'-phosphate + Diphosphate <=> Xanthine + 5-Phospho-alpha-D-ribose 1-diphosphate (R02142, EC 2.4.2.22, 2.4.2.8). Catalysed by hypoxanthine phosphoribosyltransferase: hpt; xanthine phosphoribosyltransferase: xpt.
Xanthosine 5'-phosphate <=> Xanthosine. Xanthosine 5'-phosphate + H2O <=> Xanthosine + Orthophosphate (R02719, EC 3.1.3.5). Catalysed by 5'/3'-nucleotidase: surE; 5'-nucleotidase / UDP-sugar diphosphatase: SELR_11650.
Xanthosine <=> Xanthine. Xanthosine + Orthophosphate <=> Xanthine + alpha-D-Ribose 1-phosphate (R02297, EC 2.4.2.1). Catalysed by purine-nucleoside phosphorylase: deoD.
dGTP <=> dGMP. dGTP + H2O <=> dGMP + Diphosphate (R01855, EC 3.6.1.-). Catalysed by XTP/dITP diphosphohydrolase: SELR_05090.
dGTP <=> Deoxyguanosine. dGTP + H2O <=> Deoxyguanosine + Triphosphate (R01856, EC 3.1.5.1). Catalysed by dGTPase: SELR_18830.
Deoxyguanosine <=> dGMP. dGMP + H2O <=> Deoxyguanosine + Orthophosphate (R01968, EC 3.1.3.5). Catalysed by 5'/3'-nucleotidase: surE; 5'-nucleotidase / UDP-sugar diphosphatase: SELR_11650.
Deoxyguanosine <=> Guanine. Deoxyguanosine + Orthophosphate <=> Guanine + 2-Deoxy-D-ribose 1-phosphate (R01969, EC 2.4.2.1). Catalysed by purine-nucleoside phosphorylase: deoD.
GTP <=> dGTP. GTP + Formate <=> dGTP + CO2 + H2O (R11633, EC 1.1.98.6). Catalysed by ribonucleoside-triphosphate reductase (formate): nrdD (SELR_07760).
Folinic acid <=> 5,10-Methenyltetrahydrofolate. ATP + Folinic acid + H+ <=> ADP + Orthophosphate + 5,10-Methenyltetrahydrofolate (R02301, EC 6.3.3.2). Catalysed by 5-formyltetrahydrofolate cyclo-ligase: SELR_07570.
Tetrahydrofolate <=> 10-Formyltetrahydrofolate. L-Methionyl-tRNA + 10-Formyltetrahydrofolate <=> Tetrahydrofolate + N-Formylmethionyl-tRNA (R03940, EC 2.1.2.9). Catalysed by methionyl-tRNA formyltransferase: fmt (SELR_17640).
Tetrahydrofolate <=> 5,10-Methenyltetrahydrofolate. 5'-Phosphoribosylglycinamide + 5,10-Methenyltetrahydrofolate + H2O <=> 5'-Phosphoribosyl-N-formylglycinamide + Tetrahydrofolate (R04326, EC 2.1.2.2). Catalysed by phosphoribosylglycinamide formyltransferase 1: purN.
L-Methionine <=> Methanethiol. O-Acetyl-L-homoserine + Methanethiol <=> L-Methionine + Acetate (R00651, EC 2.5.1.49). Catalysed by O-acetylhomoserine (thiol)-lyase: cysD (SELR_08720).
Adenosine <=> Adenine. Adenosine + Orthophosphate <=> Adenine + alpha-D-Ribose 1-phosphate (R01561, EC 2.4.2.1). Catalysed by purine-nucleoside phosphorylase: deoD; purine-nucleoside/S-methyl-5'-thioadenosine phosphorylase / adenosine deaminase: SELR_08860.
AMP <=> Adenine. AMP + Diphosphate <=> Adenine + 5-Phospho-alpha-D-ribose 1-diphosphate (R00190, EC 2.4.2.7). Catalysed by adenine phosphoribosyltransferase: SELR_11870.
ATP <=> 3',5'-Cyclic AMP. ATP <=> 3',5'-Cyclic AMP + Diphosphate (R00089, EC 4.6.1.1). Catalysed by adenylate cyclase: SELR_00370, SELR_12990, SELR_14150.
dATP <=> dADP. dATP + Pyruvate <=> dADP + Phosphoenolpyruvate (R01138, EC 2.7.1.40). Catalysed by pyruvate kinase: pykA.
dADP <=> dAMP. ATP + dAMP <=> ADP + dADP (R01547, EC 2.7.4.3). Catalysed by adenylate kinase: adk.
dAMP <=> Deoxyadenosine. dAMP + H2O <=> Deoxyadenosine + Orthophosphate (R02088, EC 3.1.3.5). Catalysed by 5'/3'-nucleotidase: surE; 5'-nucleotidase / UDP-sugar diphosphatase: SELR_11650.
Deoxyadenosine <=> Adenine. Deoxyadenosine + Orthophosphate <=> Adenine + 2-Deoxy-D-ribose 1-phosphate (R02557, EC 2.4.2.1). Catalysed by purine-nucleoside phosphorylase: deoD.
ATP <=> dATP. ATP + Formate <=> dATP + CO2 + H2O (R11634, EC 1.1.98.6). Catalysed by ribonucleoside-triphosphate reductase (formate): nrdD.
Sulfite <=> Hydrogen sulfide. Sulfite + 3 NADH + 3 H+ <=> Hydrogen sulfide + 3 NAD+ + 3 H2O (R10146). Catalysed by anaerobic sulfite reductase subunit C: asrC.
L-Methionine <=> Methanethiol. L-Methionine + H2O <=> Methanethiol + Ammonia + 2-Oxobutanoate (R00654, EC 4.4.1.11). Catalysed by methionine-gamma-lyase: megL (SELR_27570).
Cob(I)yrinate a,c diamide <=> Adenosyl cobyrinate a,c diamide. Cob(I)yrinate a,c diamide + ATP <=> Adenosyl cobyrinate a,c diamide + Triphosphate (R05220, EC 2.5.1.17). Catalysed by cob(I)alamin adenosyltransferase: cobA, SELR_16950, SELR_pSRC100390.
1-(5'-Phosphoribosyl)-5-amino-4-imidazolecarboxamide <=> 5-Amino-4-imidazolecarboxyamide. 1-(5'-Phosphoribosyl)-5-amino-4-imidazolecarboxamide + Diphosphate <=> 5-Amino-4-imidazolecarboxyamide + 5-Phospho-alpha-D-ribose 1-diphosphate (R04378, EC 2.4.2.7). Catalysed by adenine phosphoribosyltransferase: SELR_11870.
Hypoxanthine <=> Deoxyinosine. Deoxyinosine + Orthophosphate <=> Hypoxanthine + 2-Deoxy-D-ribose 1-phosphate (R02748, EC 2.4.2.1). Catalysed by purine-nucleoside phosphorylase: deoD.
IMP <=> Hypoxanthine. IMP + Diphosphate <=> Hypoxanthine + 5-Phospho-alpha-D-ribose 1-diphosphate (R01132, EC 2.4.2.8). Catalysed by hypoxanthine phosphoribosyltransferase: hpt.
Dimethylallyl diphosphate <=> tRNA containing 6-isopentenyladenosine. Dimethylallyl diphosphate + tRNA adenine <=> Diphosphate + tRNA containing 6-isopentenyladenosine (R01122, EC 2.5.1.75). Catalysed by tRNA dimethylallyltransferase: miaA (SELR_09620).
2-Oxobutanoate <=> Propanoyl-CoA. 2-Oxobutanoate + CoA <=> Propanoyl-CoA + Formate (R06987, EC 2.3.1.54). Catalysed by formate C-acetyltransferase: pflB.
D-Fructose <=> D-Fructose 6-phosphate. ATP + D-Fructose <=> ADP + D-Fructose 6-phosphate (R00760, EC 2.7.1.1). Catalysed by hexokinase: SELR_15840.
D-Fructose 1-phosphate <=> Glycerone phosphate. D-Fructose 1-phosphate <=> Glycerone phosphate + D-Glyceraldehyde (R02568, EC 4.1.2.13). Catalysed by fructose-bisphosphate aldolase, class II: fba.
D-Fructose 1-phosphate <=> D-Fructose 1,6-bisphosphate. ATP + D-Fructose 1-phosphate <=> ADP + D-Fructose 1,6-bisphosphate (R13203, EC 2.7.1.56). Catalysed by 1-phosphofructokinase: fruK (SELR_00430).
D-Mannose <=> D-Mannose 6-phosphate. Protein N(pi)-phospho-L-histidine + D-Mannose <=> Protein histidine + D-Mannose 6-phosphate (R02630, EC 2.7.1.191). Catalysed by mannose PTS system EIIA component: SELR_25650; mannose PTS system EIIAB component: SELR_02490, manZ (SELR_25640); mannose PTS system EIIC component: SELR_02500, manY (SELR_25630); mannose PTS system EIID component: SELR_02510, SELR_25620.
D-Fructose <=> D-Fructose 1-phosphate. Protein N(pi)-phospho-L-histidine + D-Fructose <=> Protein histidine + D-Fructose 1-phosphate (R03232, EC 2.7.1.202). Catalysed by fructose PTS system EIIBC or EIIC component: fruA (SELR_00420).
alpha-D-Glucose <=> beta-D-Glucose (R01602, EC 5.1.3.3). Catalysed by aldose 1-epimerase: SELR_01480.
beta-D-Glucose <=> beta-D-Glucose 6-phosphate. ATP + beta-D-Glucose <=> ADP + beta-D-Glucose 6-phosphate (R01600, EC 2.7.1.1). Catalysed by hexokinase: SELR_15840.
alpha-D-Glucose 6-phosphate <=> alpha-D-Glucose. Protein N(pi)-phospho-L-histidine + D-Glucose <=> Protein histidine + alpha-D-Glucose 6-phosphate (R02738, EC 2.7.1.199). Catalysed by sugar PTS system EIIA component: SELR_01120; glucose PTS system EIICBA or EIICB component: ptsG (SELR_09920).
CTP <=> CMP. CTP + H2O <=> CMP + Diphosphate (R00515, EC 3.6.1.-). Catalysed by nucleoside triphosphate pyrophosphatase: maf (SELR_24060).
CMP <=> Cytidine. CMP + H2O <=> Cytidine + Orthophosphate (R00511, EC 3.1.3.5). Catalysed by 5'/3'-nucleotidase: surE; 5'-nucleotidase / UDP-sugar diphosphatase: SELR_11650.
Cytidine <=> Uridine. Cytidine + H2O <=> Uridine + Ammonia (R01878, EC 3.5.4.5). Catalysed by cytidine deaminase: cdd (SELR_00390), cdd (SELR_22400).
Cytidine <=> Cytosine. Cytidine + Orthophosphate <=> Cytosine + alpha-D-Ribose 1-phosphate (R02296, EC 2.4.2.2). Catalysed by pyrimidine-nucleoside phosphorylase: SELR_22410.
CMP <=> Cytidine. ATP + Cytidine <=> ADP + CMP (R00513, EC 2.7.1.48). Catalysed by uridine kinase: SELR_11640, udk (SELR_19650).
CMP <=> Cytidine. UTP + Cytidine <=> UDP + CMP (R00516). Catalysed by uridine kinase: SELR_11640, udk.
CMP <=> Cytidine. GTP + Cytidine <=> GDP + CMP (R00517, EC 2.7.1.48). Catalysed by uridine kinase: SELR_11640, udk.
CMP <=> Cytidine. dATP + Cytidine <=> dADP + CMP (R01548). Catalysed by uridine kinase: SELR_11640, udk.
CMP <=> Cytidine. dGTP + Cytidine <=> dGDP + CMP (R02091). Catalysed by uridine kinase: SELR_11640, udk.
CMP <=> Cytidine. dCTP + Cytidine <=> dCDP + CMP (R02371). Catalysed by uridine kinase: SELR_11640, udk.
CMP <=> Cytidine. dUTP + Cytidine <=> dUDP + CMP (R02372). Catalysed by uridine kinase: SELR_11640, udk.
CDP <=> CMP. ATP + CMP <=> ADP + CDP (R00512, EC 2.7.4.25). Catalysed by CMP/dCMP kinase: cmk (SELR_19400).
dUDP <=> dUMP. ATP + dUMP <=> ADP + dUDP (R02098, EC 2.7.4.9). Catalysed by dTMP kinase: tmk.
dUMP <=> dCMP. dCMP + H2O <=> dUMP + Ammonia (R01663, EC 3.5.4.12). Catalysed by dCMP deaminase: SELR_25810.
dUTP <=> UTP. UTP + Formate <=> dUTP + CO2 + H2O (R11635, EC 1.1.98.6). Catalysed by ribonucleoside-triphosphate reductase (formate): nrdD.
CTP <=> dCTP. CTP + Formate <=> dCTP + CO2 + H2O (R11636, EC 1.1.98.6). Catalysed by ribonucleoside-triphosphate reductase (formate): nrdD.
Glutaconyl-1-CoA <=> Crotonoyl-CoA. Glutaconyl-1-CoA <=> Crotonoyl-CoA + CO2 (R03028, EC 1.3.8.6, 7.2.4.5). Catalysed by carboxybiotin decarboxylase: SELR_08970.
L-Serine <=> Dehydroalanine. L-Serine <=> Dehydroalanine + H2O (R00590, EC 4.3.1.17). Catalysed by L-serine dehydratase: sdhA, sdhB.
L-Serine <=> 5,10-Methylenetetrahydromethanopterin. L-Serine + 5,6,7,8-Tetrahydromethanopterin <=> 5,10-Methylenetetrahydromethanopterin + Glycine + H2O (R09099, EC 2.1.2.1). Catalysed by glycine hydroxymethyltransferase: SELR_24280, SELR_24440, glyA.
Chitobiose <=> N-Acetyl-D-glucosamine. Chitobiose + H2O <=> 2 N-Acetyl-D-glucosamine (R00022, EC 3.2.1.52). Catalysed by beta-N-acetylhexosaminidase: SELR_03290.
Hydroxyproline <=> L-1-Pyrroline-3-hydroxy-5-carboxylate. Hydroxyproline + NAD+ <=> L-1-Pyrroline-3-hydroxy-5-carboxylate + NADH + H+ (R03291, EC 1.5.1.2). Catalysed by pyrroline-5-carboxylate reductase: proC.
Hydroxyproline <=> L-1-Pyrroline-3-hydroxy-5-carboxylate. Hydroxyproline + NADP+ <=> L-1-Pyrroline-3-hydroxy-5-carboxylate + NADPH + H+ (R03293, EC 1.5.1.2). Catalysed by pyrroline-5-carboxylate reductase: proC.
alpha-D-Ribose 1-phosphate <=> D-Ribose 5-phosphate (R01057, EC 5.4.2.2, 5.4.2.7). Catalysed by phosphoglucomutase: SELR_25710; phosphopentomutase: deoB (SELR_22420).
UMP <=> UTP. UTP + H2O <=> UMP + Diphosphate (R00662, EC 3.6.1.-). Catalysed by nucleoside triphosphate pyrophosphatase: maf.
UMP <=> Uridine. UMP + H2O <=> Uridine + Orthophosphate (R00963, EC 3.1.3.5). Catalysed by 5'/3'-nucleotidase: surE; 5'-nucleotidase / UDP-sugar diphosphatase: SELR_11650.
UMP <=> Uracil. UMP + Diphosphate <=> Uracil + 5-Phospho-alpha-D-ribose 1-diphosphate (R00966, EC 2.4.2.9). Catalysed by uracil phosphoribosyltransferase: upp (SELR_26250); pyrimidine operon attenuation protein / uracil phosphoribosyltransferase: pyrR (SELR_08930).
UMP <=> Uridine. UTP + Uridine <=> UDP + UMP (R00967). Catalysed by uridine kinase: SELR_11640, udk.
UMP <=> Uridine. GTP + Uridine <=> GDP + UMP (R00968, EC 2.7.1.48). Catalysed by uridine kinase: SELR_11640, udk.
UMP <=> Uridine. ITP + Uridine <=> IDP + UMP (R00970). Catalysed by uridine kinase: SELR_11640, udk.
UMP <=> Uridine. dGTP + Uridine <=> dGDP + UMP (R01880). Catalysed by uridine kinase: SELR_11640, udk.
UMP <=> Uridine. dTTP + Uridine <=> dTDP + UMP (R02097). Catalysed by uridine kinase: SELR_11640, udk.
UMP <=> Uridine. dCTP + Uridine <=> dCDP + UMP (R02327). Catalysed by uridine kinase: SELR_11640, udk.
UMP <=> Uridine. dUTP + Uridine <=> dUDP + UMP (R02332). Catalysed by uridine kinase: SELR_11640, udk.
Thiamin diphosphate <=> Thiamin monophosphate. Thiamin diphosphate + H2O <=> Thiamin monophosphate + Orthophosphate (R00615, EC 3.6.1.-). Catalysed by ribosome biogenesis GTPase / thiamine phosphate phosphatase: rsgA.
Thiamin diphosphate <=> Thiamin triphosphate. Thiamin diphosphate + ADP <=> Thiamin triphosphate + AMP (R11319, EC 2.7.4.3). Catalysed by adenylate kinase: adk.
Menaquinone <=> Menaquinol. Menaquinone + H+ + NADH <=> Menaquinol + NAD+ (R02964, EC 1.6.5.2). Catalysed by NAD(P)H dehydrogenase (quinone): floX (SELR_pSRC101020).
Links Ubiquinol and Ubiquinone. 2 Ubiquinol + Oxygen + 4 H+ <=> 2 Ubiquinone + 2 H2O + 4 H+ (R11325, EC 7.1.1.7). Catalysed by cytochrome bd ubiquinol oxidase subunit I: cydA (SELR_09770); cytochrome bd ubiquinol oxidase subunit II: cydB (SELR_09760).
Carboxynorspermidine <=> Norspermidine. Carboxynorspermidine <=> Norspermidine + CO2 (R09082, EC 4.1.1.96). Catalysed by carboxynorspermidine decarboxylase: nspC (SELR_22900).
meso-2,6-Diaminoheptanedioate <=> UDP-N-acetylmuramoyl-L-alanyl-gamma-D-glutamyl-meso-2,6-diaminopimelate. ATP + UDP-N-acetylmuramoyl-L-alanyl-D-glutamate + meso-2,6-Diaminoheptanedioate <=> ADP + Orthophosphate + UDP-N-acetylmuramoyl-L-alanyl-gamma-D-glutamyl-meso-2,6-diaminopimelate (R02788, EC 6.3.2.13). Catalysed by UDP-N-acetylmuramoyl-L-alanyl-D-glutamate--2,6-diaminopimelate ligase: murE (SELR_04150).
UDP-N-acetylmuramoyl-L-alanyl-gamma-D-glutamyl-meso-2,6-diaminopimelate <=> UDP-N-acetylmuramoyl-L-alanyl-D-glutamyl-6-carboxy-L-lysyl-D-alanyl-D-alanine. ATP + UDP-N-acetylmuramoyl-L-alanyl-gamma-D-glutamyl-meso-2,6-diaminopimelate + D-Alanyl-D-alanine <=> ADP + Orthophosphate + UDP-N-acetylmuramoyl-L-alanyl-D-glutamyl-6-carboxy-L-lysyl-D-alanyl-D-alanine (R04617, EC 6.3.2.10). Catalysed by UDP-N-acetylmuramoyl-tripeptide--D-alanyl-D-alanine ligase: murF (SELR_04160).
UDP-N-acetylmuramoyl-L-alanyl-D-glutamyl-6-carboxy-L-lysyl-D-alanyl-D-alanine <=> Undecaprenyl-diphospho-N-acetylmuramoyl-L-alanyl-D-glutamyl-meso-2,6-diaminopimeloyl-D-alanyl-D-alanine. UDP-N-acetylmuramoyl-L-alanyl-D-glutamyl-6-carboxy-L-lysyl-D-alanyl-D-alanine + di-trans,poly-cis-Undecaprenyl phosphate <=> UMP + Undecaprenyl-diphospho-N-acetylmuramoyl-L-alanyl-D-glutamyl-meso-2,6-diaminopimeloyl-D-alanyl-D-alanine (R05630, EC 2.7.8.13). Catalysed by phospho-N-acetylmuramoyl-pentapeptide-transferase: mraY (SELR_04170).
Undecaprenyl-diphospho-N-acetylmuramoyl-L-alanyl-D-glutamyl-meso-2,6-diaminopimeloyl-D-alanyl-D-alanine <=> Undecaprenyl-diphospho-N-acetylmuramoyl-(N-acetylglucosamine)-L-alanyl-D-glutamyl-meso-2,6-diaminopimeloyl-D-alanyl-D-alanine. Undecaprenyl-diphospho-N-acetylmuramoyl-L-alanyl-D-glutamyl-meso-2,6-diaminopimeloyl-D-alanyl-D-alanine + UDP-N-acetyl-alpha-D-glucosamine <=> Undecaprenyl-diphospho-N-acetylmuramoyl-(N-acetylglucosamine)-L-alanyl-D-glutamyl-meso-2,6-diaminopimeloyl-D-alanyl-D-alanine + UDP (R05032, EC 2.4.1.227). Catalysed by UDP-N-acetylglucosamine--N-acetylmuramyl-(pentapeptide) pyrophosphoryl-undecaprenol N-acetylglucosamine transferase: murG (SELR_04190).
Sucrose <=> D-Glucose + D-Fructose. Sucrose + H2O <=> D-Fructose + D-Glucose (R00801, EC 3.2.1.20, 3.2.1.26). Catalysed by alpha-glucosidase: SELR_27190; beta-fructofuranosidase: SELR_00140, SELR_pSRC101700, SELR_pSRC101820, SELR_pSRC101850.
alpha,alpha'-Trehalose 6-phosphate <=> D-Glucose. H2O + alpha,alpha'-Trehalose 6-phosphate <=> D-Glucose + D-Glucose 6-phosphate (R00837, EC 3.2.1.122). Catalysed by maltose-6'-phosphate glucosidase: glvA (SELR_19050).
Cellobiose <=> D-Glucose. Cellobiose + H2O <=> 2 D-Glucose (R00306, EC 3.2.1.21). Catalysed by beta-glucosidase: bglX.
Cellulose <=> Cellodextrin. Cellulose + H2O <=> Cellulose + Cellodextrin (R11307, EC 3.2.1.4). Catalysed by endoglucanase: cel (SELR_04640).
Cellodextrin <=> Cellobiose. Cellodextrin + (n-2) H2O <=> (n-2) D-Glucose + Cellobiose (R02887, EC 3.2.1.21). Catalysed by beta-glucosidase: bglX.
Cellodextrin <=> Cellobiose (R11308, EC 3.2.1.4). Catalysed by endoglucanase: cel.
beta-D-Glucoside <=> D-Glucose. beta-D-Glucoside + H2O <=> D-Glucose + ROH (R03527, EC 3.2.1.21). Catalysed by beta-glucosidase: bglX.
L-Arabinose <=> L-Ribulose (R01761, EC 5.3.1.4). Catalysed by L-arabinose isomerase: araA (SELR_27320).
Nicotinate D-ribonucleotide <=> Nicotinate. Nicotinate D-ribonucleotide + Diphosphate + ADP + Orthophosphate <=> Nicotinate + 5-Phospho-alpha-D-ribose 1-diphosphate + ATP + H2O + H+ (R01724, EC 6.3.4.21). Catalysed by nicotinate phosphoribosyltransferase: pncB (SELR_09790), pncB (SELR_pSRC101420).
Nicotinate D-ribonucleotide <=> Deamino-NAD+. Deamino-NAD+ + H2O <=> AMP + Nicotinate D-ribonucleotide (R03004, EC 3.6.1.22). Catalysed by NAD+ diphosphatase: SELR_pSRC102580.
Nicotinate D-ribonucleotide <=> Nicotinate D-ribonucleoside. Nicotinate D-ribonucleotide + H2O <=> Nicotinate D-ribonucleoside + Orthophosphate (R03346, EC 3.1.3.5). Catalysed by 5'/3'-nucleotidase: surE; 5'-nucleotidase / UDP-sugar diphosphatase: SELR_11650.
Nicotinate D-ribonucleoside <=> Nicotinate. Nicotinate D-ribonucleoside + Orthophosphate <=> Nicotinate + alpha-D-Ribose 1-phosphate + H+ (R02295, EC 2.4.2.1). Catalysed by purine-nucleoside phosphorylase: deoD.
NAD+ <=> NADP+. ATP + NAD+ <=> ADP + NADP+ (R00104, EC 2.7.1.23). Catalysed by NAD+ kinase: ppnK (SELR_12190).
NAD+ <=> Nicotinamide. NAD+ + Histone N6-acetyl-L-lysine + H2O <=> Nicotinamide + Histone-L-lysine + O-Acetyl-ADP-ribose + H+ (R10633, EC 2.3.1.286). Catalysed by NAD-dependent protein deacetylase/lipoamidase: SELR_pSRC101500.
NAD+ <=> Nicotinamide. NAD+ + Protein N6-acetyl-L-lysine + H2O <=> Nicotinamide + Protein lysine + O-Acetyl-ADP-ribose + H+ (R10634, EC 2.3.1.286). Catalysed by NAD-dependent protein deacetylase/lipoamidase: SELR_pSRC101500.
dGDP <=> dGTP. dGTP + Pyruvate <=> dGDP + Phosphoenolpyruvate (R01858, EC 2.7.1.40). Catalysed by pyruvate kinase: pykA.
dGDP <=> dGMP. ATP + dGMP <=> ADP + dGDP (R02090, EC 2.7.4.8). Catalysed by guanylate kinase: gmk.
dCDP <=> dCMP. ATP + dCMP <=> ADP + dCDP (R01665, EC 2.7.4.25). Catalysed by CMP/dCMP kinase: cmk.
1,4-beta-D-Mannan <=> D-Mannose. 1,4-beta-D-Mannan + (n-1) H2O <=> n D-Mannose (R01332, EC 3.2.1.78). Catalysed by mannan endo-1,4-beta-mannosidase: SELR_19210.
L-Alanine <=> Pyruvate. L-Alanine + NAD+ + H2O <=> Pyruvate + Ammonia + NADH + H+ (R00396, EC 1.4.1.1). Catalysed by alanine dehydrogenase: ald (SELR_10460).
L-Alanine <=> D-Alanine (R00401, EC 5.1.1.1). Catalysed by alanine racemase: alr (SELR_26180).
Formate <=> CO2. Formate + NAD+ <=> H+ + CO2 + NADH (R00519, EC 1.17.1.9). Catalysed by formate dehydrogenase subunit gamma: fdoI (SELR_07920).
Indole <=> L-Tryptophan. L-Serine + Indole <=> L-Tryptophan + H2O (R00674, EC 4.2.1.20). Catalysed by tryptophan synthase alpha chain: trpA; tryptophan synthase beta chain: trpB.
Pyridoxamine phosphate <=> Pyridoxamine. ATP + Pyridoxamine <=> ADP + Pyridoxamine phosphate (R02493, EC 2.7.1.35). Catalysed by pyridoxine kinase: SELR_05240.
D-Gluconic acid <=> 6-Phospho-D-gluconate. ATP + D-Gluconic acid <=> ADP + 6-Phospho-D-gluconate (R01737, EC 2.7.1.12). Catalysed by gluconokinase: gntK (SELR_00830).
O-Phospho-L-serine <=> L-Cysteine. O-Phospho-L-serine + Hydrogen sulfide <=> L-Cysteine + Orthophosphate (R07274, EC 2.5.1.47). Catalysed by cysteine synthase: cysM, cysK.
Thymine <=> Thymidine. Thymidine + Orthophosphate <=> Thymine + 2-Deoxy-D-ribose 1-phosphate (R01570, EC 2.4.2.2). Catalysed by pyrimidine-nucleoside phosphorylase: SELR_22410.
dTTP <=> dTMP. dTTP + H2O <=> dTMP + Diphosphate (R11323, EC 3.6.1.-). Catalysed by nucleoside triphosphate pyrophosphatase: maf.
Thymidine <=> dTMP. dTMP + H2O <=> Thymidine + Orthophosphate (R01569, EC 3.1.3.5). Catalysed by 5'/3'-nucleotidase: surE; 5'-nucleotidase / UDP-sugar diphosphatase: SELR_11650.
7,8-Diaminononanoate <=> 8-Amino-7-(carboxyamino)nonanoate. 7,8-Diaminononanoate + CO2 <=> 8-Amino-7-(carboxyamino)nonanoate (R12933, EC 6.3.3.3). Catalysed by dethiobiotin synthetase: bioD.
Biotin <=> Biotinyl-5'-AMP. ATP + Biotin <=> Diphosphate + Biotinyl-5'-AMP (R01074, EC 6.3.4.15). Catalysed by BirA family transcriptional regulator, biotin operon repressor / biotin---[acetyl-CoA-carboxylase] ligase: birA (SELR_18990).
Biotinyl-5'-AMP <=> Holo-[carboxylase]. Biotinyl-5'-AMP + Apo-[carboxylase] <=> AMP + Holo-[carboxylase] (R05145, EC 6.3.4.15). Catalysed by BirA family transcriptional regulator, biotin operon repressor / biotin---[acetyl-CoA-carboxylase] ligase: birA.
(S)-Ureidoglycine <=> (S)-Ureidoglycolate. (S)-Ureidoglycine + H2O <=> (S)-Ureidoglycolate + Ammonia (R05554, EC 3.5.3.26). Catalysed by (S)-ureidoglycine aminohydrolase: SELR_25550.
HCO3- <=> CO2. HCO3- + H+ <=> CO2 + H2O (R10092, EC 4.2.1.1). Catalysed by carbonic anhydrase: SELR_00470.
Starch <=> Dextrin. Starch <=> Dextrin + Maltose (R02112, EC 3.2.1.133). Catalysed by cyclomaltodextrinase / maltogenic alpha-amylase / neopullulanase: SELR_27160.
Cyclomaltodextrin <=> Maltodextrin. Cyclomaltodextrin + H2O <=> Maltodextrin (R03122, EC 3.2.1.54). Catalysed by cyclomaltodextrinase / maltogenic alpha-amylase / neopullulanase: SELR_27160.
Maltodextrin <=> Maltose. Maltodextrin + H2O <=> Maltose (R11262, EC 3.2.1.133). Catalysed by cyclomaltodextrinase / maltogenic alpha-amylase / neopullulanase: SELR_27160.
Maltose <=> D-Glucose. Maltose + H2O <=> 2 D-Glucose (R00028, EC 3.2.1.20). Catalysed by alpha-glucosidase: SELR_27190.
S-Adenosyl-L-homocysteine <=> S-Inosyl-L-homocysteine. S-Adenosyl-L-homocysteine + H2O <=> S-Inosyl-L-homocysteine + Ammonia (R00193, EC 3.5.4.28). Catalysed by 5-methylthioadenosine/S-adenosylhomocysteine deaminase: mtaD.
Naringenin 7-O-beta-D-glucoside <=> Naringin. Naringin + H2O <=> Naringenin 7-O-beta-D-glucoside + beta-L-Rhamnose (R13064, EC 3.2.1.40). Catalysed by alpha-L-rhamnosidase: SELR_pSRC201150.
Naringenin <=> Naringenin 7-O-beta-D-glucoside. Naringenin 7-O-beta-D-glucoside + H2O <=> Naringenin + beta-D-Glucose (R13081, EC 3.2.1.21). Catalysed by beta-glucosidase: bglX.
(S)-4-Hydroxymandelonitrile <=> Dhurrin. Dhurrin + H2O <=> (S)-4-Hydroxymandelonitrile + beta-D-Glucose (R10035, EC 3.2.1.21). Catalysed by beta-glucosidase: bglX.
Reduced FMN <=> Prenylated FMNH2. Dimethylallyl phosphate + Reduced FMN <=> Prenylated FMNH2 + Orthophosphate (R11225, EC 2.5.1.129). Catalysed by flavin prenyltransferase: SELR_02470.
